Oxidative Phosphorylation in Rickettsia bellii RML369-C
Subsystem of KBase model GCF_000012385.1, a genome-scale metabolic model of Rickettsia bellii RML369-C. It holds 4 reactions and 11 genes.
The model file names no subsystems; reactions are grouped by the subsystem or pathway that their identifiers have in BiGG, VMH, KEGG or MetaCyc, so a group may be only a fragment of its pathway.

1. hydrogenase (ubiquinone-8: 2 protons), EC 1.18.99.1
   2 H+ [cytosol] + H2 [cytosol] + Ubiquinone-8 [cytosol] => 2 H+ [extracellular space] + Ubiquinol-8 [cytosol]
   Genes: RBE_RS02715

2. succinate dehyrdogenase
   FADH2 + Ubiquinone-8 => FAD + H+ + Ubiquinol-8  (cytosol)
   Genes: (RBE_RS06065 and RBE_RS07245) or RBE_RS06085 or RBE_RS06080

3. NAD(P) transhydrogenase, EC 1.6.1.1
   NADH [cytosol] + NADP [cytosol] + 2 H+ [extracellular space] <=> NAD [cytosol] + NADPH [cytosol] + 2 H+ [cytosol]
   Genes: RBE_RS00135 and RBE_RS00240 and RBE_RS00235

4. cytochrome oxidase bd (menaquinol-8: 2 protons)
   0.5 O2 [cytosol] + 2 H+ [cytosol] + Menaquinol 8 [cytosol] => H2O [cytosol] + 2 H+ [extracellular space] + Menaquinone 8 [cytosol]
   Genes: RBE_RS04310 or RBE_RS02715 or RBE_RS04305 or RBE_RS01360 or RBE_RS06085

Genes: RBE_RS02715, RBE_RS06065, RBE_RS07245, RBE_RS06085, RBE_RS06080, RBE_RS00135, RBE_RS00240, RBE_RS00235, RBE_RS04310, RBE_RS04305, RBE_RS01360